1262846.0 (lanl/friendlyNets): D-Glutamine and D-glutamate metabolism
Organism: Clostridium sp. CAG:914
3 reactions and 3 genes.
The model file names no subsystems; reactions are grouped by the subsystem or pathway that their identifiers have in BiGG, VMH, KEGG or MetaCyc, so a group may be only a fragment of its pathway.

- UDP-MurNAc + ATP + L-Alanine → UDP-N-acetylmuramoyl-L-alanine + ADP + Phosphate + H+ in the cytosol. UDP-N-acetylmuramate:L-alanine ligase (ADP-forming) (EC 6.3.2.8), encoded by CDE95170.1.
- D-Glutamate + ATP + UDP-N-acetylmuramoyl-L-alanine → ADP + Phosphate + H+ + UDP-N-acetylmuramoyl-L-alanyl-D-glutamate in the cytosol. UDP-N-acetylmuramoyl-L-alanine:D-glutamate ligase(ADP-forming) (EC 6.3.2.9), encoded by CDE95086.1.
- L-Glutamate ⇌ D-Glutamate in the cytosol. glutamate racemase (EC 5.1.1.3), encoded by CDE96028.1.